Organism: Bacteroides intestinalis
Category: Metabolic
Propagated by homology from PW001037

Reactions among these elements:
1. PG(18:1(9Z)/14:0) + PG(14:0/16:0) => Glycerol + CL(14:0/16:0/18:1(9Z)/14:0); catalyst: cardiolipin synthase
2. PA(14:0/16:0) + Hydrogen Ion + Cytidine triphosphate => Pyrophosphate + CDP-DG(14:0/16:0); catalyst: Phosphatidate cytidylyltransferase

Proteins:
Glycerol-3-phosphate dehydrogenase; 1-acyl-sn-glycerol-3-phosphate acyltransferase; Phosphatidate cytidylyltransferase; Cardiolipin synthase; Undecaprenyl-diphosphatase; Phosphatidylglycerophosphatase A; Pyruvate dehydrogenase

Genes in the diagram:
BACINT_00274, HMPREF2531_04057, BACINT_02879, DWZ95_05445, cls, BILFYP9_01549, EAJ06_22165, bcrC, DWW10_10685, clsA, BACINT_04567

Metabolites:
acyl-[acp] ; a holo-[acyl-carrier protein]; Carbon dioxide; CDP-DG(14:0/16:0); CDP-DG(18:1(9Z)/14:0); CL(14:0/16:0/18:1(9Z)/14:0); Coenzyme A; Cytidine monophosphate; Cytidine triphosphate; Dihydroxyacetone phosphate; Ethanolamine; Glycerol; Glycerol 3-phosphate; Hydrogen Ion; L-Serine; LysoPA(14:0/0:0); NADP; NADPH; PA(14:0/16:0); PE(14:0/16:0); PG(14:0/16:0); PG(18:1(9Z)/14:0); PGP(18:1(9Z)/14:0); Phosphate; PS(14:0/16:0); Pyrophosphate; Tetradecanoyl-CoA ; Water

Description:
Phospholipids are membrane components in E. coli. The major phospholipids of E. coli are phosphatidylethanolamine, phosphatidylglycerol, and cardiolipin. All phospholipids contain sn-glycerol-3-phosphate esterified with fatty acids at the sn-1 and sn-2 positions. The reaction starts from a glycerone phosphate (dihydroxyacetone phosphate) produced in glycolysis. The glycerone phosphate is transformed into an sn-glycerol 3-phosphate (glycerol 3 phosphate) by NADPH-driven glycerol-3-phosphate dehydrogenase. sn-Glycerol 3-phosphate is transformed to a 1-acyl-sn-glycerol 3-phosphate (lysophosphatidic acid). This can be achieved by an sn-glycerol-3-phosphate acyltransferase that interacts either with a long-chain acyl-CoA or with an acyl-[acp]. The 1-acyl-sn-glycerol 3-phosphate is transformed into a 1,2-diacyl-sn-glycerol 3-phosphate (phosphatidic acid) through a 1-acylglycerol-3-phosphate O-acyltransferase. This compound is then converted into a CPD-diacylglycerol through a CTP phosphatidate cytididyltransferase. CPD-diacylglycerol can be transformed either into an L-1-phosphatidylserine or an L-1-phosphatidylglycerol-phosphate through a phosphatidylserine synthase or a phosphatidylglycerophosphate synthase, respectively. The L-1-phosphatidylserine transforms into L-1-phosphatidylethanolamine through a phosphatidylserine decarboxylase. On the other hand, L-1-phosphatidylglycerol-phosphate gets transformed into an L-1-phosphatidyl-glycerol through a phosphatidylglycerophosphatase. These 2 products combine to produce a cardiolipin and an ethanolamine. The L-1 phosphatidyl-glycerol can also interact with cardiolipin synthase resulting in a glycerol and a cardiolipin.

Pathway: Phospholipid Biosynthesis CL(14:0/16:0/18:1(9Z)/14:0) (PW633886)